AGORA2 Streptococcus oralis SK10: Citric acid cycle
Organism: Streptococcus oralis SK10
7 reactions and 5 genes.

1. Oxaloacetate synthase, reversible (OAASr), EC 2.3.3.1, 2.3.3.3, 4.1.3.7
   Citrate + CoA + H+ ⇌ Acetyl-CoA + H2O + Oxaloacetate  (cytosol)
   Genes: HMPREF1113_RS10340 or WP_001233213.1

2. ITP oxaloacetate carboxy lyase adding ITP phosphoenolpyruvate forming, irreversible (OAACLi)
   ITP(3-) + Oxaloacetate → CO2 + IDP(3-) + Phosphoenolpyruvate  (cytosol)
   Genes: HMPREF1113_RS09945 or WP_001274062.1

3. fumarate reductase (FRD2), EC 1.3.99.1
   Fumarate + Menaquinol 8 → Menaquinone 8 + Succinate  (cytosol)
   Genes: unknown genes and HMPREF1113_RS09415 and unknown genes

4. succinate dehydrogenase (SUCD1), EC 1.3.5.2
   FAD + Succinate ⇌ FADH2 + Fumarate  (cytosol)
   Genes: HMPREF1113_RS09415

5. fumarate reductase (FRD3), EC 1.3.99.1
   2-Demethylmenaquinol 8 + Fumarate → 2-Demethylmenaquinone 8 + Succinate  (cytosol)
   Genes: unknown genes and HMPREF1113_RS09415

6. succinate dehydrogenase (irreversible) (SUCDi), EC 1.3.5.2
   Ubiquinone-8 + Succinate → Fumarate + Ubiquinol-8  (cytosol)
   Genes: unknown genes and HMPREF1113_RS09415

7. fumarate reductase (FRD7), EC 1.3.99.1
   Fumarate + Ubiquinol-8 → Ubiquinone-8 + Succinate  (cytosol)

Genes: HMPREF1113_RS09415, HMPREF1113_RS09945, WP_001274062.1, HMPREF1113_RS10340, WP_001233213.1